One subsystem of AGORA2 Escherichia coli 3003, a genome-scale metabolic model of Escherichia coli 3003, version 2.01: 12 reactions and 19 genes.

- D-Glutamate ⇌ 5-Oxo-D-proline + H2O in the cytosol. D-Glutamate hydro-lyase (cyclizing), encoded by EC3003_RS13630.
- D-Glutamate ⇌ L-glutamate in the cytosol. glutamate racemase (EC 5.1.1.3), encoded by 869692.4.513.peg.
- 4-Aminobutanoate + 2-Oxoglutarate ⇌ L-glutamate + Succinic semialdehyde in the cytosol. 4-aminobutyrate transaminase (EC 2.6.1.19), encoded by EC3003_RS13780.
- 2-Oxoglutarate + L-alanine ⇌ L-glutamate + Pyruvate in the cytosol. L-Alanine Transaminase (EC 2.6.1.2), encoded by 869692.4.2284.peg.
- ATP + L-glutamate + H+ ⇌ ADP + L-Glutamyl 1-phosphate in the cytosol. ATP:L-glutamate 1-phosphotransferase, encoded by WP_000111269.1 or EC3003_RS14995.
- ATP + L-glutamate + Ammonium → ADP + L-glutamine + H+ + phosphate in the cytosol. Glutamine Synthetase (EC 6.3.1.2), encoded by 869692.4.661_18.peg.
- L-glutamine + H2O → L-glutamate + Ammonium in the cytosol. glutaminase (EC 1.4.1.13, 1.4.7.1, 3.5.1.2, 3.5.1.38, 4.3.3.6, 6.3.4.2, 6.3.5.2, 6.3.5.4, 6.3.5.5), encoded by 869692.4.3447.peg or 869692.4.4269.peg.
- L-glutamate + H+ → 4-Aminobutanoate + CO2 in the cytosol. Glutamate Decarboxylase (EC 4.1.1.15), encoded by (EC3003_RS06240 or EC3003_RS17915) or (WP_000978665.1 or WP_001295380.1).
- 2 L-glutamate + NADP+ ⇌ 2-Oxoglutarate + L-glutamine + H+ + NADPH in the cytosol. L-Glutamate:NADP+ oxidoreductase (transaminating) (EC 1.4.1.13), encoded by (EC3003_RS13695 or EC3003_RS16575) and EC3003_RS16570.
- 2-Oxoglutarate + L-glutamine + H+ + NADH → 2 L-glutamate + NAD+ in the cytosol. glutamate synthase (NADH2) (EC 1.4.1.13), encoded by 869692.4.1329_2.peg or 869692.4.1330_1.peg.
- 1-Pyrroline-5-carboxylate + 2 H2O + NAD+ → L-glutamate + H+ + NADH in the cytosol. 1-pyrroline-5-carboxylate dehydrogenase (EC 1.5.1.12), encoded by EC3003_RS04325.
- L-Glutamate 5-semialdehyde + H2O + NAD+ → L-glutamate + 2 H+ + NADH in the cytosol. 1-pyrroline-5-carboxylate dehydrogenase (EC 1.5.1.12), encoded by EC3003_RS04325.

Genes: EC3003_RS13780, 869692.4.2284.peg, WP_000111269.1, EC3003_RS14995, 869692.4.661_18.peg, EC3003_RS06240, EC3003_RS17915, WP_000978665.1, WP_001295380.1, EC3003_RS13630, 869692.4.3447.peg, 869692.4.4269.peg, EC3003_RS13695, EC3003_RS16575, EC3003_RS16570, 869692.4.513.peg, 869692.4.1329_2.peg, 869692.4.1330_1.peg, EC3003_RS04325

Subsystem: Glutamate metabolism